# Metabolic pathways - Nitrobacter winogradskyi (part 4 of 7)
KEGG pathway nwi01100
Organism: Nitrobacter winogradskyi (Prokaryotes > Bacteria > Alphaproteobacteria > Nitrobacter)
Derived from the reference map by orthology, which does not show that the pathway is active here.
Only part of this genome's gene assignments is listed here.

Riboflavin biosynthesis, plants and bacteria, GTP => riboflavin/FMN/FAD (module M00125, partly present):
9) FMN <=> FAD. ATP + FMN <=> Diphosphate + FAD (R00161, EC 2.7.7.2). Catalysed by riboflavin kinase / FMN adenylyltransferase: Nwi_2541.

C5 isoprenoid biosynthesis, non-mevalonate pathway (module M00096, partly present):
1) D-Glyceraldehyde 3-phosphate + Pyruvate <=> 1-Deoxy-D-xylulose 5-phosphate. Pyruvate + D-Glyceraldehyde 3-phosphate <=> 1-Deoxy-D-xylulose 5-phosphate + CO2 (R05636, EC 2.2.1.7). Catalysed by 1-deoxy-D-xylulose-5-phosphate synthase: Nwi_0633.
2) 1-Deoxy-D-xylulose 5-phosphate <=> 2-C-Methyl-D-erythritol 4-phosphate. 2-C-Methyl-D-erythritol 4-phosphate + NADP+ <=> 1-Deoxy-D-xylulose 5-phosphate + NADPH + H+ (R05688, EC 1.1.1.267). Catalysed by 1-deoxy-D-xylulose-5-phosphate reductoisomerase: Nwi_1853.
3) 2-C-Methyl-D-erythritol 4-phosphate <=> 4-(Cytidine 5'-diphospho)-2-C-methyl-D-erythritol. 2-C-Methyl-D-erythritol 4-phosphate + CTP <=> 4-(Cytidine 5'-diphospho)-2-C-methyl-D-erythritol + Diphosphate (R05633, EC 2.7.7.60). Catalysed by 2-C-methyl-D-erythritol 4-phosphate cytidylyltransferase / 2-C-methyl-D-erythritol 2,4-cyclodiphosphate synthase: Nwi_1442.
4) 4-(Cytidine 5'-diphospho)-2-C-methyl-D-erythritol <=> 2-Phospho-4-(cytidine 5'-diphospho)-2-C-methyl-D-erythritol. 4-(Cytidine 5'-diphospho)-2-C-methyl-D-erythritol + ATP <=> 2-Phospho-4-(cytidine 5'-diphospho)-2-C-methyl-D-erythritol + ADP (R05634, EC 2.7.1.148). Catalysed by 4-diphosphocytidyl-2-C-methyl-D-erythritol kinase: Nwi_2593.
5) 2-Phospho-4-(cytidine 5'-diphospho)-2-C-methyl-D-erythritol <=> 2-C-Methyl-D-erythritol 2,4-cyclodiphosphate. 2-Phospho-4-(cytidine 5'-diphospho)-2-C-methyl-D-erythritol <=> 2-C-Methyl-D-erythritol 2,4-cyclodiphosphate + CMP (R05637, EC 4.6.1.12). Catalysed by 2-C-methyl-D-erythritol 4-phosphate cytidylyltransferase / 2-C-methyl-D-erythritol 2,4-cyclodiphosphate synthase: Nwi_1442.
6) 2-C-Methyl-D-erythritol 2,4-cyclodiphosphate <=> 1-Hydroxy-2-methyl-2-butenyl 4-diphosphate. 2-C-Methyl-D-erythritol 2,4-cyclodiphosphate + 2 Reduced ferredoxin <=> 1-Hydroxy-2-methyl-2-butenyl 4-diphosphate + H2O + 2 Oxidized ferredoxin (R08689, EC 1.17.7.1). Catalysed by (E)-4-hydroxy-3-methylbut-2-enyl-diphosphate synthase: Nwi_0494. Alternatively: 1-Hydroxy-2-methyl-2-butenyl 4-diphosphate + H2O + Oxidized flavodoxin <=> 2-C-Methyl-D-erythritol 2,4-cyclodiphosphate + Reduced flavodoxin (R10859, EC 1.17.7.3). Catalysed by (E)-4-hydroxy-3-methylbut-2-enyl-diphosphate synthase: Nwi_0494.
7) 1-Hydroxy-2-methyl-2-butenyl 4-diphosphate <=> Isopentenyl diphosphate. 1-Hydroxy-2-methyl-2-butenyl 4-diphosphate + 2 Reduced ferredoxin + 2 H+ <=> Isopentenyl diphosphate + 2 Oxidized ferredoxin + H2O (R05884, EC 1.17.7.4). Catalysed by 4-hydroxy-3-methylbut-2-en-1-yl diphosphate reductase: Nwi_2266, Nwi_2689.
8) Isopentenyl diphosphate <=> Dimethylallyl diphosphate. Reaction R01123.

Pimeloyl-ACP biosynthesis, BioC-BioH pathway, malonyl-ACP => pimeloyl-ACP (module M00572, partly present):
1) Malonyl-[acyl-carrier protein] <=> Malonyl-[acp] methyl ester. Reaction R09543.
2) Malonyl-[acp] methyl ester <=> 3-Ketoglutaryl-[acp] methyl ester. Malonyl-[acp] methyl ester + Malonyl-[acyl-carrier protein] <=> 3-Ketoglutaryl-[acp] methyl ester + CO2 + Acyl-carrier protein (R10115, EC 2.3.1.179, 2.3.1.41). Catalysed by 3-oxoacyl-[acyl-carrier-protein] synthase I: Nwi_0033; 3-oxoacyl-[acyl-carrier-protein] synthase II: Nwi_1243, Nwi_1244, Nwi_1686.
3) 3-Ketoglutaryl-[acp] methyl ester <=> 3-Hydroxyglutaryl-[acp] methyl ester. 3-Ketoglutaryl-[acp] methyl ester + NADPH + H+ <=> 3-Hydroxyglutaryl-[acp] methyl ester + NADP+ (R10116, EC 1.1.1.100). Catalysed by 3-oxoacyl-[acyl-carrier protein] reductase: Nwi_1688.
4) 3-Hydroxyglutaryl-[acp] methyl ester <=> Enoylglutaryl-[acp] methyl ester. 3-Hydroxyglutaryl-[acp] methyl ester <=> Enoylglutaryl-[acp] methyl ester + H2O (R10117, EC 4.2.1.59). Catalysed by 3-hydroxyacyl-[acyl-carrier-protein] dehydratase: Nwi_1245, Nwi_1849.
5) Enoylglutaryl-[acp] methyl ester <=> Glutaryl-[acp] methyl ester. Enoylglutaryl-[acp] methyl ester + NADPH + H+ <=> Glutaryl-[acp] methyl ester + NADP+ (R10118, EC 1.3.1.10). Catalysed by enoyl-[acyl-carrier protein] reductase I: Nwi_0032.
6) Glutaryl-[acp] methyl ester <=> 3-Ketopimeloyl-[acp] methyl ester. Glutaryl-[acp] methyl ester + Malonyl-[acyl-carrier protein] <=> 3-Ketopimeloyl-[acp] methyl ester + CO2 + Acyl-carrier protein (R10119, EC 2.3.1.179, 2.3.1.41). Catalysed by 3-oxoacyl-[acyl-carrier-protein] synthase I: Nwi_0033; 3-oxoacyl-[acyl-carrier-protein] synthase II: Nwi_1243, Nwi_1244, Nwi_1686.
7) 3-Ketopimeloyl-[acp] methyl ester <=> 3-Hydroxypimeloyl-[acp] methyl ester. 3-Ketopimeloyl-[acp] methyl ester + NADPH + H+ <=> 3-Hydroxypimeloyl-[acp] methyl ester + NADP+ (R10120, EC 1.1.1.100). Catalysed by 3-oxoacyl-[acyl-carrier protein] reductase: Nwi_1688.
8) 3-Hydroxypimeloyl-[acp] methyl ester <=> Enoylpimeloyl-[acp] methyl ester. 3-Hydroxypimeloyl-[acp] methyl ester <=> Enoylpimeloyl-[acp] methyl ester + H2O (R10121, EC 4.2.1.59). Catalysed by 3-hydroxyacyl-[acyl-carrier-protein] dehydratase: Nwi_1245, Nwi_1849.
9) Enoylpimeloyl-[acp] methyl ester <=> Pimeloyl-[acyl-carrier protein] methyl ester. Enoylpimeloyl-[acp] methyl ester + NADPH + H+ <=> Pimeloyl-[acyl-carrier protein] methyl ester + NADP+ (R10122, EC 1.3.1.10). Catalysed by enoyl-[acyl-carrier protein] reductase I: Nwi_0032.
10) Pimeloyl-[acyl-carrier protein] methyl ester <=> Pimeloyl-[acyl-carrier protein]. Reaction R09725.

Formaldehyde assimilation, serine pathway (module M00346, partly present):
1) Glycine <=> L-Serine. Reaction R00945 (Nwi_1727), as in step 6 of module M00532.
2) L-Serine <=> Hydroxypyruvate. Reaction R00588 (Nwi_2413), as in step 7 of module M00532.
3) Hydroxypyruvate <=> D-Glycerate. Reaction R01388 (Nwi_0037), as in step 8 of module M00532.
4) D-Glycerate <=> 2-Phospho-D-glycerate. D-Glycerate + ATP <=> 2-Phospho-D-glycerate + ADP (R08572, EC 2.7.1.165). Catalysed by glycerate 2-kinase: Nwi_0566.
5) 2-Phospho-D-glycerate <=> Phosphoenolpyruvate. Reaction R00658 (Nwi_1827), as in step 2 of module M00003.
6) Phosphoenolpyruvate <=> Oxaloacetate. Orthophosphate + Oxaloacetate <=> H2O + Phosphoenolpyruvate + CO2 (R00345, EC 4.1.1.31). Catalysed by phosphoenolpyruvate carboxylase: Nwi_2278.
7) Oxaloacetate <=> (S)-Malate. Reaction R00342 (Nwi_0419), as in step 10 of module M00009.
8) (S)-Malate <=> L-Malyl-CoA. Reaction R01256.
9) L-Malyl-CoA <=> Glyoxylate. Reaction R00473.
10) Glyoxylate <=> Glycine. Reaction R00588 (Nwi_2413), as in step 7 of module M00532.

Siroheme biosynthesis, glutamyl-tRNA => siroheme (module M00846, partly present):
1) L-Glutamyl-tRNA(Glu) <=> (S)-4-Amino-5-oxopentanoate. Reaction R04109.
2) (S)-4-Amino-5-oxopentanoate <=> 5-Aminolevulinate. Reaction R02272 (Nwi_0698, Nwi_2388), as in step 3 of module M00121.
3) 5-Aminolevulinate <=> Porphobilinogen. Reaction R00036 (Nwi_1909), as in step 4 of module M00121.
4) Porphobilinogen <=> Hydroxymethylbilane. Reaction R00084 (Nwi_0471), as in step 5 of module M00121.
5) Hydroxymethylbilane <=> Uroporphyrinogen III. Reaction R03165 (Nwi_0472), as in step 6 of module M00121.
6) Uroporphyrinogen III <=> Precorrin 2. 2 S-Adenosyl-L-methionine + Uroporphyrinogen III <=> 2 S-Adenosyl-L-homocysteine + Precorrin 2 (R03194, EC 2.1.1.107). Catalysed by uroporphyrin-III C-methyltransferase / precorrin-2 dehydrogenase / sirohydrochlorin ferrochelatase: Nwi_2762.
7) Precorrin 2 <=> Sirohydrochlorin. Precorrin 2 + NAD+ <=> Sirohydrochlorin + NADH + H+ (R03947, EC 1.3.1.76). Catalysed by uroporphyrin-III C-methyltransferase / precorrin-2 dehydrogenase / sirohydrochlorin ferrochelatase: Nwi_2762.
8) Sirohydrochlorin <=> Siroheme. Siroheme + 2 H+ <=> Fe2+ + Sirohydrochlorin (R02864, EC 4.99.1.4). Catalysed by uroporphyrin-III C-methyltransferase / precorrin-2 dehydrogenase / sirohydrochlorin ferrochelatase: Nwi_2762.

De novo pyrimidine biosynthesis, glutamine (+ PRPP) => UMP (module M00051, partly present):
1) L-Glutamine <=> Carbamoyl phosphate. 2 ATP + L-Glutamine + HCO3- + H2O <=> 2 ADP + Orthophosphate + L-Glutamate + Carbamoyl phosphate (R00575, EC 6.3.5.5). Catalysed by carbamoyl-phosphate synthase large subunit: Nwi_2449; carbamoyl-phosphate synthase small subunit: Nwi_2446.
2) Carbamoyl phosphate <=> N-Carbamoyl-L-aspartate. Carbamoyl phosphate + L-Aspartate <=> Orthophosphate + N-Carbamoyl-L-aspartate (R01397, EC 2.1.3.2). Catalysed by aspartate carbamoyltransferase catalytic subunit: Nwi_2007.
3) N-Carbamoyl-L-aspartate <=> (S)-Dihydroorotate. (S)-Dihydroorotate + H2O <=> N-Carbamoyl-L-aspartate (R01993, EC 3.5.2.3). Catalysed by dihydroorotase: Nwi_2008, Nwi_2703.
4) (S)-Dihydroorotate <=> Orotate. (S)-Dihydroorotate + Quinone <=> Orotate + Hydroquinone (R01868, EC 1.3.5.2). Catalysed by dihydroorotate dehydrogenase: Nwi_0464.
5) Orotate + 5-Phospho-alpha-D-ribose 1-diphosphate <=> Orotidine 5'-phosphate. Orotidine 5'-phosphate + Diphosphate <=> Orotate + 5-Phospho-alpha-D-ribose 1-diphosphate (R01870, EC 2.4.2.10). Catalysed by orotate phosphoribosyltransferase: Nwi_0153.
6) Orotidine 5'-phosphate <=> UMP. Orotidine 5'-phosphate <=> UMP + CO2 (R00965, EC 4.1.1.23). Catalysed by orotidine-5'-phosphate decarboxylase: Nwi_1862.

Thiamine biosynthesis, prokaryotes, AIR (+ DXP/glycine) => TMP/TPP (module M00895, partly present):
1) Sulfur-carrier protein <=> Adenylyl-[sulfur-carrier protein]. Reaction R07459.
2) Adenylyl-[sulfur-carrier protein] <=> Thiocarboxy-[sulfur-carrier protein]. Reaction R07461.
3) New starting compound: Glycine <=> Iminoglycine. Glycine + Oxygen <=> Iminoglycine + Hydrogen peroxide (R07463, EC 1.4.3.19). Catalysed by glycine oxidase: Nwi_2464.
4) 1-Deoxy-D-xylulose 5-phosphate + Iminoglycine + Thiocarboxy-[sulfur-carrier protein] <=> 2-[(2R,5Z)-2-Carboxy-4-methylthiazol-5(2H)-ylidene]ethyl phosphate. 1-Deoxy-D-xylulose 5-phosphate + Iminoglycine + Thiocarboxy-[sulfur-carrier protein] <=> 2-[(2R,5Z)-2-Carboxy-4-methylthiazol-5(2H)-ylidene]ethyl phosphate + Sulfur-carrier protein + 2 H2O (R10247, EC 2.8.1.10). Catalysed by thiazole synthase: Nwi_2466.
5) 2-[(2R,5Z)-2-Carboxy-4-methylthiazol-5(2H)-ylidene]ethyl phosphate <=> 2-(2-Carboxy-4-methylthiazol-5-yl)ethyl phosphate. Reaction R09977.
6) New starting compound: Aminoimidazole ribotide <=> 4-Amino-2-methyl-5-(phosphooxymethyl)pyrimidine. Aminoimidazole ribotide + S-Adenosyl-L-methionine <=> 4-Amino-2-methyl-5-(phosphooxymethyl)pyrimidine + 5'-Deoxyadenosine + L-Methionine + Formate + CO (R03472, EC 4.1.99.17). Catalysed by phosphomethylpyrimidine synthase: Nwi_2468.
7) 4-Amino-2-methyl-5-(phosphooxymethyl)pyrimidine <=> 4-Amino-5-hydroxymethyl-2-methylpyrimidine diphosphate. ATP + 4-Amino-2-methyl-5-(phosphooxymethyl)pyrimidine <=> ADP + 4-Amino-5-hydroxymethyl-2-methylpyrimidine diphosphate (R04509, EC 2.7.4.7). Catalysed by hydroxymethylpyrimidine/phosphomethylpyrimidine kinase: Nwi_1082.
8) 4-Amino-5-hydroxymethyl-2-methylpyrimidine diphosphate + 2-(2-Carboxy-4-methylthiazol-5-yl)ethyl phosphate <=> Thiamin monophosphate. 4-Amino-5-hydroxymethyl-2-methylpyrimidine diphosphate + 2-(2-Carboxy-4-methylthiazol-5-yl)ethyl phosphate <=> Thiamin monophosphate + Diphosphate + CO2 (R10712, EC 2.5.1.3). Catalysed by thiamine-phosphate pyrophosphorylase: Nwi_2467, Nwi_2738.
9) Thiamin monophosphate <=> Thiamin diphosphate. ATP + Thiamin monophosphate <=> ADP + Thiamin diphosphate (R00617, EC 2.7.4.16). Catalysed by thiamine-monophosphate kinase: Nwi_1721.

Petrobactin biosynthesis, spermidine => petrobactin (module M01060, partly present):
1) 3-Dehydroshikimate <=> 3,4-Dihydroxybenzoate. 3-Dehydroshikimate <=> 3,4-Dihydroxybenzoate + H2O (R01627, EC 4.2.1.118). Catalysed by 3-dehydroshikimate dehydratase: Nwi_2298.
2) 3,4-Dihydroxybenzoate <=> (3,4-Dihydroxybenzoyl)adenylate. ATP + 3,4-Dihydroxybenzoate <=> Diphosphate + (3,4-Dihydroxybenzoyl)adenylate (R12576, EC 6.2.1.62). Catalysed by 3,4-dihydroxybenzoate---[aryl-carrier protein] ligase: Nwi_2300.
3) (3,4-Dihydroxybenzoyl)adenylate <=> 3,4-Dihydroxybenzoyl-[aryl-carrier protein]. (3,4-Dihydroxybenzoyl)adenylate + Aryl-carrier protein <=> AMP + 3,4-Dihydroxybenzoyl-[aryl-carrier protein] (R12577, EC 6.2.1.62). Catalysed by 3,4-dihydroxybenzoate---[aryl-carrier protein] ligase: Nwi_2300.
4) New starting compound: Spermidine + Citrate <=> N-Citryl-spermidine. Spermidine + Citrate + ATP <=> N-Citryl-spermidine + AMP + Diphosphate (R12596, EC 6.3.2.-). Catalysed by spermidine-citrate ligase: Nwi_2302.
5) N-Citryl-spermidine <=> N8,N'8-Citryl-bis(spermidine). N-Citryl-spermidine + Spermidine + ATP <=> N8,N'8-Citryl-bis(spermidine) + AMP + Diphosphate (R12598, EC 6.3.2.-). Catalysed by 3,4-dihydroxybenzoyl-citryl-spermidine/N-citryl-spermidine--spermidine ligase: Nwi_2301.
6) N8,N'8-Citryl-bis(spermidine) <=> N1-(3,4-Dihydroxybenzoyl)-N8,N'8-citryl-bis(spermidine). N8,N'8-Citryl-bis(spermidine) + 3,4-Dihydroxybenzoyl-[aryl-carrier protein] <=> N1-(3,4-Dihydroxybenzoyl)-N8,N'8-citryl-bis(spermidine) + Aryl-carrier protein (R12600). Catalysed by petrobactin synthase: Nwi_2299.
7) From the product of step 4: N-Citryl-spermidine + 3,4-Dihydroxybenzoyl-[aryl-carrier protein] <=> N1-(3,4-Dihydroxybenzoyl)-N8-citryl spermidine. N-Citryl-spermidine + 3,4-Dihydroxybenzoyl-[aryl-carrier protein] <=> N1-(3,4-Dihydroxybenzoyl)-N8-citryl spermidine + Aryl-carrier protein (R12597). Catalysed by petrobactin synthase: Nwi_2299.
8) N1-(3,4-Dihydroxybenzoyl)-N8-citryl spermidine <=> N1-(3,4-Dihydroxybenzoyl)-N8,N'8-citryl-bis(spermidine). N1-(3,4-Dihydroxybenzoyl)-N8-citryl spermidine + Spermidine + ATP <=> N1-(3,4-Dihydroxybenzoyl)-N8,N'8-citryl-bis(spermidine) + AMP + Diphosphate (R12599, EC 6.3.2.-). Catalysed by 3,4-dihydroxybenzoyl-citryl-spermidine/N-citryl-spermidine--spermidine ligase: Nwi_2301.
9) N1-(3,4-Dihydroxybenzoyl)-N8,N'8-citryl-bis(spermidine) <=> Petrobactin. N1-(3,4-Dihydroxybenzoyl)-N8,N'8-citryl-bis(spermidine) + 3,4-Dihydroxybenzoyl-[aryl-carrier protein] <=> Petrobactin + Aryl-carrier protein (R12601). Catalysed by petrobactin synthase: Nwi_2299.

Ubiquinone biosynthesis, prokaryotes, chorismate (+ polyprenyl-PP) => ubiquinol (module M00117, partly present):
1) Chorismate <=> 4-Hydroxybenzoate. Reaction R01302.
2) 4-Hydroxybenzoate + all-trans-Polyprenyl diphosphate <=> 4-Hydroxy-3-polyprenylbenzoate. all-trans-Polyprenyl diphosphate + 4-Hydroxybenzoate <=> 4-Hydroxy-3-polyprenylbenzoate + Diphosphate (R05000, EC 2.5.1.39). Catalysed by 4-hydroxybenzoate polyprenyltransferase: Nwi_2562.
3) 4-Hydroxy-3-polyprenylbenzoate <=> 2-Polyprenylphenol. Reaction R04985.
4) 2-Polyprenylphenol <=> 2-Polyprenyl-6-hydroxyphenol. Reaction R08768.
5) 2-Polyprenyl-6-hydroxyphenol <=> 2-Polyprenyl-6-methoxyphenol. 2-Polyprenyl-6-hydroxyphenol + S-Adenosyl-L-methionine <=> 2-Polyprenyl-6-methoxyphenol + S-Adenosyl-L-homocysteine (R08769, EC 2.1.1.222). Catalysed by 2-polyprenyl-6-hydroxyphenyl methylase / 3-demethylubiquinone-9 3-methyltransferase: Nwi_0381.
6) 2-Polyprenyl-6-methoxyphenol <=> 2-Methoxy-6-all-trans-polyprenyl-1,4-benzoquinol. 2-Polyprenyl-6-methoxyphenol + Oxygen <=> 2-Methoxy-6-all-trans-polyprenyl-1,4-benzoquinol + H2O (R12658, EC 1.14.13.-). Catalysed by 2-octaprenyl-6-methoxyphenol hydroxylase: Nwi_0079.
7) 2-Methoxy-6-all-trans-polyprenyl-1,4-benzoquinol <=> 5-Methoxy-2-methyl-3-(all-trans-polyprenyl)benzene-1,4-diol. S-Adenosyl-L-methionine + 2-Methoxy-6-all-trans-polyprenyl-1,4-benzoquinol <=> S-Adenosyl-L-homocysteine + 5-Methoxy-2-methyl-3-(all-trans-polyprenyl)benzene-1,4-diol (R09737, EC 2.1.1.201). Catalysed by demethylmenaquinone methyltransferase / 2-methoxy-6-polyprenyl-1,4-benzoquinol methylase: Nwi_0041.
8) 5-Methoxy-2-methyl-3-(all-trans-polyprenyl)benzene-1,4-diol <=> 3-Demethylubiquinol. Reaction R12067.
9) 3-Demethylubiquinol <=> Ubiquinol. S-Adenosyl-L-methionine + 3-Demethylubiquinol <=> S-Adenosyl-L-homocysteine + Ubiquinol (R12657, EC 2.1.1.64). Catalysed by 2-polyprenyl-6-hydroxyphenyl methylase / 3-demethylubiquinone-9 3-methyltransferase: Nwi_0381.

Pyridoxal phosphate biosynthesis, erythrose-4P => pyridoxal-P (module M00124, partly present):
1) D-Erythrose 4-phosphate <=> 4-Phospho-D-erythronate. Reaction R01825.
2) 4-Phospho-D-erythronate <=> 2-Oxo-3-hydroxy-4-phosphobutanoate. Reaction R04210.
3) 2-Oxo-3-hydroxy-4-phosphobutanoate <=> O-Phospho-4-hydroxy-L-threonine. O-Phospho-4-hydroxy-L-threonine + 2-Oxoglutarate <=> 2-Oxo-3-hydroxy-4-phosphobutanoate + L-Glutamate (R05085, EC 2.6.1.52). Catalysed by phosphoserine aminotransferase: Nwi_2969.
4) O-Phospho-4-hydroxy-L-threonine <=> 2-Amino-3-oxo-4-phosphonooxybutyrate. O-Phospho-4-hydroxy-L-threonine + NAD+ <=> 2-Amino-3-oxo-4-phosphonooxybutyrate + NADH + H+ (R05681, EC 1.1.1.262). Catalysed by 4-hydroxythreonine-4-phosphate dehydrogenase: Nwi_1681.
5) 2-Amino-3-oxo-4-phosphonooxybutyrate <=> 3-Amino-2-oxopropyl phosphate. 2-Amino-3-oxo-4-phosphonooxybutyrate <=> 3-Amino-2-oxopropyl phosphate + CO2 (R07406, EC 1.1.1.262). Catalysed by 4-hydroxythreonine-4-phosphate dehydrogenase: Nwi_1681.
6) 3-Amino-2-oxopropyl phosphate <=> Pyridoxine phosphate. 3-Amino-2-oxopropyl phosphate + 1-Deoxy-D-xylulose 5-phosphate <=> Pyridoxine phosphate + Orthophosphate + 2 H2O (R05838, EC 2.6.99.2). Catalysed by pyridoxine 5-phosphate synthase: Nwi_1921.
7) Pyridoxine phosphate <=> Pyridoxal phosphate. Pyridoxine phosphate + Oxygen <=> Hydrogen peroxide + Pyridoxal phosphate (R00278, EC 1.4.3.5). Catalysed by pyridoxamine 5'-phosphate oxidase: Nwi_0622.

Methylcitrate cycle (module M00982, partly present):
1) Oxaloacetate + Propanoyl-CoA <=> 2-Methylcitrate. Reaction R00931.
2) 2-Methylcitrate <=> 2-Methyl-trans-aconitate. Reaction R11263.
3) 2-Methyl-trans-aconitate <=> (Z)-But-2-ene-1,2,3-tricarboxylate. Reaction R11264.
4) (Z)-But-2-ene-1,2,3-tricarboxylate <=> (2S,3R)-3-Hydroxybutane-1,2,3-tricarboxylate. (2S,3R)-3-Hydroxybutane-1,2,3-tricarboxylate <=> (Z)-But-2-ene-1,2,3-tricarboxylate + H2O (R04425, EC 4.2.1.99). Catalysed by aconitate hydratase A / 2-methylisocitrate dehydratase: Nwi_0323.
5) (2S,3R)-3-Hydroxybutane-1,2,3-tricarboxylate <=> Succinate. (2S,3R)-3-Hydroxybutane-1,2,3-tricarboxylate <=> Pyruvate + Succinate (R00409, EC 4.1.3.30). Catalysed by isocitrate/methylisocitrate lyase: Nwi_2985.
6) Succinate <=> Fumarate. Reaction R02164 (Nwi_2800, Nwi_2801, Nwi_2798, Nwi_2799), as in step 8 of module M00009.
7) Fumarate <=> (S)-Malate. Reaction R01082 (Nwi_2353), as in step 9 of module M00009.
8) (S)-Malate <=> Oxaloacetate. Reaction R00342 (Nwi_0419), as in step 10 of module M00009.

Leucine degradation, leucine => acetoacetate + acetyl-CoA (module M00036, partly present):
1) L-Leucine <=> 4-Methyl-2-oxopentanoate. L-Leucine + 2-Oxoglutarate <=> 4-Methyl-2-oxopentanoate + L-Glutamate (R01090, EC 2.6.1.42). Catalysed by branched-chain amino acid aminotransferase: Nwi_2520.
2) 4-Methyl-2-oxopentanoate + Enzyme N6-(lipoyl)lysine => [Dihydrolipoyllysine-residue (2-methylpropanoyl)transferase] S-(3-methylbutanoyl)dihydrolipoyllysine. Reaction R07601 then R07602.
3) [Dihydrolipoyllysine-residue (2-methylpropanoyl)transferase] S-(3-methylbutanoyl)dihydrolipoyllysine <=> 3-Methylbutanoyl-CoA + Enzyme N6-(dihydrolipoyl)lysine. Reaction R04097.
4) Enzyme N6-(dihydrolipoyl)lysine <=> Enzyme N6-(lipoyl)lysine. Reaction R07618 (Nwi_0425, Nwi_1813), as in step 6 of module M00009.
5) From the product of step 3: 3-Methylbutanoyl-CoA <=> 3-Methylcrotonyl-CoA. 3-Methylbutanoyl-CoA + FAD <=> 3-Methylcrotonyl-CoA + FADH2 (R04095, EC 1.3.8.4). Catalysed by isovaleryl-CoA dehydrogenase: Nwi_3018.
6) 3-Methylcrotonyl-CoA <=> 3-Methylglutaconyl-CoA. ATP + 3-Methylcrotonyl-CoA + HCO3- <=> ADP + Orthophosphate + 3-Methylglutaconyl-CoA (R04138, EC 6.4.1.4). Catalysed by 3-methylcrotonyl-CoA carboxylase alpha subunit: Nwi_1604; 3-methylcrotonyl-CoA carboxylase beta subunit: Nwi_1605.
7) 3-Methylglutaconyl-CoA <=> (S)-3-Hydroxy-3-methylglutaryl-CoA. Reaction R02085.
8) (S)-3-Hydroxy-3-methylglutaryl-CoA <=> Acetoacetate. Reaction R01360.

Pantothenate biosynthesis, valine/L-aspartate => pantothenate (module M00119, partly present):
1) L-Valine <=> 3-Methyl-2-oxobutanoic acid. Reaction R01214 (Nwi_2520), as in step 5 of module M00019.
2) 3-Methyl-2-oxobutanoic acid <=> 2-Dehydropantoate. 5,10-Methylenetetrahydrofolate + 3-Methyl-2-oxobutanoic acid + H2O <=> Tetrahydrofolate + 2-Dehydropantoate (R01226, EC 2.1.2.11). Catalysed by 3-methyl-2-oxobutanoate hydroxymethyltransferase: Nwi_2024.
3) 2-Dehydropantoate <=> (R)-Pantoate. (R)-Pantoate + NADP+ <=> 2-Dehydropantoate + NADPH + H+ (R02472, EC 1.1.1.169). Catalysed by 2-dehydropantoate 2-reductase: Nwi_0163.
4) New starting compound: L-Aspartate <=> beta-Alanine. Reaction R00489.
5) (R)-Pantoate + beta-Alanine <=> Pantothenate. ATP + (R)-Pantoate + beta-Alanine <=> AMP + Diphosphate + Pantothenate (R02473, EC 6.3.2.1). Catalysed by pantoate--beta-alanine ligase: Nwi_1702.

Trehalose biosynthesis, D-glucose-1P => trehalose (module M00565, partly present):
1) D-Glucose 1-phosphate <=> ADP-glucose. Reaction R00948.
2) ADP-glucose <=> Amylose. Reaction R02421.
3) Amylose <=> Starch (R02110, EC 2.4.1.18). Catalysed by 1,4-alpha-glucan branching enzyme: Nwi_1207.
4) Starch <=> Maltodextrin. Starch + n H2O <=> (n+1) Maltodextrin (R11261, EC 3.2.1.68). Catalysed by isoamylase: Nwi_1206.
5) Maltodextrin <=> 1-alpha-D-[(1->4)-alpha-D-Glucosyl](n-1)-alpha-D-glucopyranoside (R01824, EC 5.4.99.15). Catalysed by (1->4)-alpha-D-glucan 1-alpha-D-glucosylmutase: Nwi_0946.
6) 1-alpha-D-[(1->4)-alpha-D-Glucosyl](n-1)-alpha-D-glucopyranoside <=> alpha,alpha-Trehalose. 1-alpha-D-[(1->4)-alpha-D-Glucosyl](n-1)-alpha-D-glucopyranoside + H2O <=> alpha,alpha-Trehalose + Maltodextrin (R11256, EC 3.2.1.141). Catalysed by maltooligosyltrehalose trehalohydrolase: Nwi_1205.

Proline metabolism (module M00972, partly present):
1) L-Ornithine <=> L-Glutamate 5-semialdehyde. L-Ornithine + 2-Oxoglutarate <=> L-Glutamate 5-semialdehyde + L-Glutamate (R00667, EC 2.6.1.13). Catalysed by ornithine--oxo-acid transaminase: Nwi_2263, Nwi_2516.
2) L-Glutamate 5-semialdehyde <=> (S)-1-Pyrroline-5-carboxylate. L-Glutamate 5-semialdehyde <=> (S)-1-Pyrroline-5-carboxylate + H2O (R03314). Non-enzymatic.
3) (S)-1-Pyrroline-5-carboxylate <=> L-Proline. L-Proline + NAD+ <=> (S)-1-Pyrroline-5-carboxylate + NADH + H+ (R01248, EC 1.5.1.2). Catalysed by pyrroline-5-carboxylate reductase: Nwi_2514. Alternatively: Reaction R01251 (Nwi_2514), as in step 4 of module M00015.
4) L-Proline <=> (S)-1-Pyrroline-5-carboxylate. Reaction R01253 (Nwi_3055), as in step 1 of module M00970.

Adenine ribonucleotide degradation, AMP => Urate (module M00958, partly present):
1) AMP <=> IMP. Reaction R00181.
2) IMP <=> Inosine. IMP + H2O <=> Inosine + Orthophosphate (R01126, EC 3.1.3.5). Catalysed by 5'/3'-nucleotidase: Nwi_1775.
3) From the substrate of step 1: AMP <=> Adenosine. AMP + H2O <=> Adenosine + Orthophosphate (R00183, EC 3.1.3.5). Catalysed by 5'/3'-nucleotidase: Nwi_1775.
4) Adenosine <=> Inosine. Adenosine + H2O <=> Inosine + Ammonia (R01560, EC 3.5.4.4). Catalysed by purine-nucleoside/S-methyl-5'-thioadenosine phosphorylase / adenosine deaminase: Nwi_2502.
5) Inosine <=> Hypoxanthine. Inosine + Orthophosphate <=> Hypoxanthine + alpha-D-Ribose 1-phosphate (R01863, EC 2.4.2.1). Catalysed by purine-nucleoside/S-methyl-5'-thioadenosine phosphorylase / adenosine deaminase: Nwi_2502.
6) Hypoxanthine <=> Xanthine. Reaction R01768 or R01769.
7) Xanthine <=> Urate. Reaction R02103 or R02107.

CMP-KDO biosynthesis, ribulose-5P => CMP-KDO (module M00063, partly present):
1) D-Ribulose 5-phosphate <=> D-Arabinose 5-phosphate. D-Arabinose 5-phosphate <=> D-Ribulose 5-phosphate (R01530, EC 5.3.1.13). Catalysed by arabinose-5-phosphate isomerase: Nwi_0931.
2) D-Arabinose 5-phosphate <=> 3-Deoxy-D-manno-octulosonate 8-phosphate. 3-Deoxy-D-manno-octulosonate 8-phosphate + Orthophosphate <=> Phosphoenolpyruvate + D-Arabinose 5-phosphate + H2O (R03254, EC 2.5.1.55). Catalysed by 2-dehydro-3-deoxyphosphooctonate aldolase (KDO 8-P synthase): Nwi_1831.
3) 3-Deoxy-D-manno-octulosonate 8-phosphate <=> 3-Deoxy-D-manno-octulosonate. Reaction R03350.
4) 3-Deoxy-D-manno-octulosonate <=> CMP-3-deoxy-D-manno-octulosonate. CTP + 3-Deoxy-D-manno-octulosonate <=> Diphosphate + CMP-3-deoxy-D-manno-octulosonate (R03351, EC 2.7.7.38). Catalysed by 3-deoxy-manno-octulosonate cytidylyltransferase (CMP-KDO synthetase): Nwi_0286.

C1-unit interconversion, prokaryotes (module M00140, partly present):
1) Tetrahydrofolate <=> 5,10-Methylenetetrahydrofolate. Reaction R00945 (Nwi_1727), as in step 6 of module M00532.
2) 5,10-Methylenetetrahydrofolate <=> 5,10-Methenyltetrahydrofolate. 5,10-Methylenetetrahydrofolate + NADP+ <=> 5,10-Methenyltetrahydrofolate + NADPH (R01220, EC 1.5.1.5). Catalysed by methylenetetrahydrofolate dehydrogenase (NADP+) / methenyltetrahydrofolate cyclohydrolase: Nwi_0480.
3) 5,10-Methenyltetrahydrofolate <=> 10-Formyltetrahydrofolate. 5,10-Methenyltetrahydrofolate + H2O <=> 10-Formyltetrahydrofolate + H+ (R01655, EC 3.5.4.9). Catalysed by methylenetetrahydrofolate dehydrogenase (NADP+) / methenyltetrahydrofolate cyclohydrolase: Nwi_0480.
4) 10-Formyltetrahydrofolate <=> Tetrahydrofolate. Reaction R00943.

Denitrification, nitrate => nitrogen (module M00529, partly present):
1) Nitrate <=> Nitrite. Nitrite + Acceptor + H2O <=> Nitrate + Reduced acceptor (R00798, EC 1.7.99.-). Catalysed by nitrate reductase / nitrite oxidoreductase, alpha subunit: Nwi_0774, Nwi_2068; nitrate reductase / nitrite oxidoreductase, beta subunit: Nwi_0776, Nwi_0965; nitrate reductase gamma subunit: Nwi_0778.
2) Nitrite <=> Nitric oxide. Nitric oxide + H2O + Ferricytochrome c <=> Nitrite + Ferrocytochrome c + H+ (R00783, EC 1.7.2.1). Catalysed by nitrite reductase (NO-forming): Nwi_2648. Alternatively: Nitric oxide + H2O + Oxidized azurin <=> Nitrite + Reduced azurin + H+ (R00785, EC 1.7.2.1). Catalysed by nitrite reductase (NO-forming): Nwi_2648.
3) Nitric oxide <=> Nitrous oxide. Reaction R00294.
4) Nitrous oxide <=> Nitrogen. Reaction R02804.

Isoleucine biosynthesis, pyruvate => 2-oxobutanoate (module M00535, partly present):
1) Pyruvate <=> (R)-2-Methylmalate. Reaction R07399.
2) (R)-2-Methylmalate <=> 2-Methylmaleate. (R)-2-Methylmalate <=> 2-Methylmaleate + H2O (R03896, EC 4.2.1.35). Catalysed by 3-isopropylmalate/(R)-2-methylmalate dehydratase large subunit: Nwi_2785; 3-isopropylmalate/(R)-2-methylmalate dehydratase small subunit: Nwi_2791.
3) 2-Methylmaleate <=> D-erythro-3-Methylmalate. 2-Methylmaleate + H2O <=> D-erythro-3-Methylmalate (R03898, EC 4.2.1.35). Catalysed by 3-isopropylmalate/(R)-2-methylmalate dehydratase large subunit: Nwi_2785; 3-isopropylmalate/(R)-2-methylmalate dehydratase small subunit: Nwi_2791.
4) D-erythro-3-Methylmalate <=> 2-Oxobutanoate. 2-Oxobutanoate + CO2 + NADH + H+ <=> D-erythro-3-Methylmalate + NAD+ (R00994, EC 1.1.1.85). Catalysed by 3-isopropylmalate dehydrogenase: Nwi_2795.

Assimilatory nitrate reduction, nitrate => ammonia (module M00531, partly present):
1) Nitrate <=> Nitrite. Reaction R00798 (Nwi_0774, Nwi_2068, Nwi_0776, Nwi_0965, Nwi_0778), as in step 1 of module M00529.
2) Nitrite <=> Ammonia. Ammonia + 3 NAD+ + 2 H2O <=> Nitrite + 3 NADH + 3 H+ (R00787, EC 1.7.1.4). Catalysed by nitrite reductase [NAD(P)H] small subunit: Nwi_0720; nitrite reductase [NAD(P)H] large subunit: Nwi_0719. Alternatively: Ammonia + 3 NADP+ + 2 H2O <=> Nitrite + 3 NADPH + 3 H+ (R00789, EC 1.7.1.4). Catalysed by nitrite reductase [NAD(P)H] small subunit: Nwi_0720; nitrite reductase [NAD(P)H] large subunit: Nwi_0719.

Thiamine salvage pathway, HMP/HET => TMP (module M00899, partly present):
1) 5-(2-Hydroxyethyl)-4-methylthiazole <=> 4-Methyl-5-(2-phosphooxyethyl)thiazole. Reaction R04448.
2) New starting compound: 4-Amino-5-hydroxymethyl-2-methylpyrimidine <=> 4-Amino-2-methyl-5-(phosphooxymethyl)pyrimidine. ATP + 4-Amino-5-hydroxymethyl-2-methylpyrimidine <=> ADP + 4-Amino-2-methyl-5-(phosphooxymethyl)pyrimidine (R03471, EC 2.7.1.49). Catalysed by hydroxymethylpyrimidine/phosphomethylpyrimidine kinase: Nwi_1082.
